Database (ssbio/AraRoot): Fluorobenzoate degradation
Organism: Arabidopsis thaliana
3 reactions and 2 genes.
The model file names no subsystems; reactions are grouped by the subsystem or pathway that their identifiers have in BiGG, VMH, KEGG or MetaCyc, so a group may be only a fragment of its pathway.

1. O-Acetylhomoserine succinate-lyase (adding cysteine) (R04945[R,c,GS1])
   O-Acetylhomoserine + Selenocysteine -> Acetate + H+ + Selenocystathionine  (cytosol)
   Genes: MTO1

2. 5-fluoromuconolactone lactonohydrolase (R08120[R,c,GS1])
   5-Fluoromuconolactone + H2O -> 2-Maleylacetate + Hydrofluoric acid + H+  (cytosol)
   Genes: AT2G32520

3. 4-fluoromuconolactone lactonohydrolase (R08121[R,c,GS1])
   4-Fluoromuconolactone + H2O -> 2 H+ + 2-Maleylacetate + Hydrofluoric acid  (cytosol)
   Genes: AT2G32520

Genes: MTO1, AT2G32520